One subsystem of AGORA2 Campylobacter jejuni subsp jejuni 53161, a genome-scale metabolic model of Campylobacter jejuni subsp jejuni 53161, version 2.01: 4 reactions and 4 genes.

1. Formate Dehydrogenase, EC 1.2.1.2
   Formate + NAD+ -> CO2 + NADH  (cytosol)
   Genes: CJE14_RS05195
   Rhea 15988; KEGG R00519; MetaNetX MNXR99475

2. Glycolate oxidase, EC 1.1.3.15
   glycolate + O2 -> glyoxylate + Hydrogen peroxide  (cytosol)
   Genes: CJE14_RS07825
   Rhea 25314; KEGG R00475; MetaNetX MNXR100338

3. Glyoxylate:NADP+ oxidoreductase (CoA-oxalylating)
   CoA + glyoxylate + NADP+ <-> NADPH + oxalyl-CoA  (cytosol)
   Genes: WP_002803271.1 or WP_002876032.1

4. (S)-2-Hydroxy-acid:oxygen 2-oxidoreductase
   O2 + (S)-2-Hydroxy acid <-> 2-Oxocarboxylate + Hydrogen peroxide  (cytosol)
   Genes: CJE14_RS07825

Subsystem: Glyoxylate and dicarboxylate metabolism